One subsystem of AGORA2 Helicobacter pylori GAM270ASi, a genome-scale metabolic model of Helicobacter pylori GAM270ASi, version 2.01: 148 reactions and 33 genes (part 1 of 2).
Reactions are grouped by the subsystem they have in other AGORA2 strains.

1. S-adenosylhomocysteine nucleosidase, EC 3.2.2.9
   S-Adenosyl-L-homocysteine + Water => Adenine + S-Ribosyl-L-homocysteine  (cytoplasm)

2. 14-methyl-hexa-decanoyl-ACP[acyl-carrier-protein] transferase, EC 2.3.1.180
   14-methyl-hexa-decanoyl-ACP + Coenzyme A <=> acyl carrier protein + fa12coa,Anteiso-C17:0 CoA Anteisoheptadecanoyl-CoA  (cytoplasm)
   Genes: WP_001959641.1 or HMPREF1423_RS04525

3. 2-methylbutanoyl-CoA[acyl-carrier-protein] transferase, EC 2.3.1.180
   2-methylbutanoyl-CoA(4-) + acyl carrier protein <=> 2-methylbutanoyl-ACP,2-methylbutyryl-ACP + Coenzyme A  (cytoplasm)
   Genes: HMPREF1423_RS04525 or WP_001959641.1

4. 12-methyl-tetra-decanoyl-ACP[acyl-carrier-protein] transferase, EC 2.3.1.180
   12-methyl-tetra-decanoyl-ACP + Coenzyme A <=> acyl carrier protein + fa4coa,Anteiso-C15:0 CoA Anteisopentadecanoyl-CoA  (cytoplasm)
   Genes: WP_001959641.1 or HMPREF1423_RS04525

5. 2-methylpropionyl-CoA[acyl-carrier-protein] transferase, EC 2.3.1.180
   acyl carrier protein + isobutyryl-CoA(4-) <=> 2-methylpropionyl-ACP,isobutyryl-ACP + Coenzyme A  (cytoplasm)
   Genes: HMPREF1423_RS04525 or WP_001959641.1

6. 14-methyl-pentadecanoyl-ACP[acyl-carrier-protein] transferase, EC 2.3.1.180
   14-methyl-pentadecanoyl-ACP + Coenzyme A <=> acyl carrier protein + fa6coa,Iso-C16:0 CoA Isohexadecanoyl-CoA  (cytoplasm)
   Genes: HMPREF1423_RS04525 or WP_001959641.1

7. 15-methyl-hexa-decanoyl-ACP[acyl-carrier-protein] transferase, EC 2.3.1.180
   15-methyl-hexa-decanoyl-ACP + Coenzyme A <=> acyl carrier protein + fa11coa, Iso-C17:0 CoA Isoheptadecanoyl-CoA  (cytoplasm)
   Genes: WP_001959641.1 or HMPREF1423_RS04525

8. 13-methyl-tetra-decanoyl-ACP[acyl-carrier-protein] transferase, EC 2.3.1.180
   13-methyl-tetra-decanoyl-ACP + Coenzyme A <=> acyl carrier protein + fa3coa,Iso-C15:0 CoA Isopentadecanoyl-CoA  (cytoplasm)
   Genes: HMPREF1423_RS04525 or WP_001959641.1

9. 12-methyl-tridecanoyl-ACP[acyl-carrier-protein] transferase, EC 2.3.1.180
   12-methyl-tridecanoyl-ACP + Coenzyme A <=> acyl carrier protein + fa1coa,Iso-C14:0 CoA Isotetradecanoyl-CoA  (cytoplasm)
   Genes: WP_001959641.1 or HMPREF1423_RS04525

10. 3-methylbutanoyl-CoA[acyl-carrier-protein] transferase, EC 2.3.1.180
   acyl carrier protein + Isovaleryl-CoA <=> 3-methylbutanoyl-ACP,isovaleryl-ACP + Coenzyme A  (cytoplasm)
   Genes: WP_001959641.1 or HMPREF1423_RS04525

11. Malonyl CoAacyl carrier protein S malonyltransferase
   acyl carrier protein + Malonyl-CoA => Coenzyme A + Malonyl-[acyl-carrier protein]  (cytoplasm)
   Genes: HMPREF1423_RS04525 or WP_001959641.1

12. hexadecanoyl-ACP[acyl-carrier-protein] transferase, EC 2.3.1.180
   Coenzyme A + Palmitoyl-ACP (n-C16:0ACP) <=> acyl carrier protein + Palmitoyl-CoA (n-C16:0CoA)  (cytoplasm)
   Genes: WP_001959641.1 or HMPREF1423_RS04525

13. stearyl-ACP[acyl-carrier-protein] transferase, EC 2.3.1.180
   Coenzyme A + Octadecanoyl-ACP (n-C18:0ACP) <=> acyl carrier protein + Stearoyl-CoA (n-C18:0CoA)  (cytoplasm)
   Genes: HMPREF1423_RS04525 or WP_001959641.1

14. tetradecanoyl-ACP[acyl-carrier-protein] transferase, EC 2.3.1.180
   Coenzyme A + Myristoyl-ACP (n-C14:0ACP) <=> acyl carrier protein + Tetradecanoyl-CoA (n-C14:0CoA)  (cytoplasm)
   Genes: WP_001959641.1 or HMPREF1423_RS04525

15. myristoyl-1-acylglycerol-3-phosphate O-acyltransferase, EC 2.3.1.51
   1-tetradecanoyl-sn-glycerol 3-phosphate + Tetradecanoyl-CoA (n-C14:0CoA) => Coenzyme A + 1,2-ditetradecanoyl-sn-glycerol 3-phosphate  (cytoplasm)
   Genes: WP_000841238.1 or HMPREF1423_RS10435

16. CDP-diacylglycerol synthetase (n-C14:0), EC 2.7.7.41
   CTP + proton + 1,2-ditetradecanoyl-sn-glycerol 3-phosphate => CDP-1,2-ditetradecanoylglycerol + Diphosphate  (cytoplasm)
   Genes: WP_001938560.1 or HMPREF1423_RS02575

17. CDP-Diacylglycerol pyrophostatase (n-C14:0), EC 3.6.1.26
   CDP-1,2-ditetradecanoylglycerol + Water => CMP + 2 proton + 1,2-ditetradecanoyl-sn-glycerol 3-phosphate  (cytoplasm)
   Genes: HMPREF1423_RS09000 or HMPREF1423_RS08995

18. Phosphatidylglycerol synthase (n-C14:0), EC 2.7.8.5
   CDP-1,2-ditetradecanoylglycerol + Glycerol 3-phosphate => CMP + proton + Phosphatidylglycerophosphate (ditetradecanoyl, n-C14:0)  (cytoplasm)
   Genes: HMPREF1423_RS0102210 or WP_000866199.1

19. phosphatidylglycerol phosphate phosphatase (n-C14:0), EC 3.1.3.27
   Water + Phosphatidylglycerophosphate (ditetradecanoyl, n-C14:0) => Phosphatidylglycerol (ditetradecanoyl, n-C14:0) + hydrogenphosphate  (cytoplasm)
   Genes: HMPREF1423_RS09665 or WP_001960788.1

20. myristoyl-cardiolipin synthase, EC 2.7.8.-
   2 Phosphatidylglycerol (ditetradecanoyl, n-C14:0) <=> cardiolipin (tetratetradecanoyl, n-C14:0) + Glycerol  (cytoplasm)
   Genes: HMPREF1423_RS02705

21. palmitoyl-cardiolipin synthase, EC 2.7.8.-
   2 Phosphatidylglycerol (dihexadecanoyl, n-C16:0) <=> cardiolipin (tetrahexadecanoyl, n-C16:0) + Glycerol  (cytoplasm)
   Genes: HMPREF1423_RS02705

22. stearoyl-cardiolipin synthase, EC 2.7.8.-
   2 Phosphatidylglycerol (dioctadecanoyl, n-C18:0) <=> cardiolipin (tetraoctadecanoyl, n-C18:0) + Glycerol  (cytoplasm)
   Genes: HMPREF1423_RS02705

23. anteisopentadecanoyl-cardiolipin synthase, EC 2.7.8.-
   2 Phosphatidylglycerol (12-methyl-tetradecanoyl, anteiso-C15) <=> cardiolipin (12-methyl-tetradecanoyl, anteiso-C15) + Glycerol  (cytoplasm)
   Genes: HMPREF1423_RS02705

24. anteisoheptadecanoyl-cardiolipin synthase, EC 2.7.8.-
   2 Phosphatidylglycerol (14-methyl-hexadecanoyl, anteiso-C17) <=> cardiolipin (14-methyl-hexadecanoyl, anteiso-C17) + Glycerol  (cytoplasm)
   Genes: HMPREF1423_RS02705

25. isotetradecanoyl-cardiolipin synthase, EC 2.7.8.-
   2 Phosphatidylglycerol (12-methyltridecanoyl, iso-C14) <=> cardiolipin (12-methyl-tridecanoyl, iso-C14) + Glycerol  (cytoplasm)
   Genes: HMPREF1423_RS02705

26. isopentadecanoyl-cardiolipin synthase, EC 2.7.8.-
   2 Phosphatidylglycerol (13-methyltetradecanoyl, iso-C15) <=> cardiolipin (13-methyl-tetradecanoyl, iso-C15) + Glycerol  (cytoplasm)
   Genes: HMPREF1423_RS02705

27. isohexadecanoyl-cardiolipin synthase, EC 2.7.8.-
   2 Phosphatidylglycerol (14-methylpentadecanoyl, iso-C16) <=> cardiolipin (14-methyl-pentadecanoyl, iso-C16) + Glycerol  (cytoplasm)
   Genes: HMPREF1423_RS02705

28. isoheptadecanoyl-cardiolipin synthase, EC 2.7.8.-
   2 Phosphatidylglycerol (15-methyl-hexadecanoyl, iso-C17) <=> cardiolipin (15-methyl-hexadecanoyl, iso-C17) + Glycerol  (cytoplasm)
   Genes: HMPREF1423_RS02705

29. Phosphatidylserine syntase (n-C14:0), EC 2.7.8.8
   CDP-1,2-ditetradecanoylglycerol + L-serine => CMP + proton + phosphatidylserine (ditetradecanoyl, n-C14:0)  (cytoplasm)
   Genes: HMPREF1423_RS06770 or WP_001122189.1

30. Phosphatidylserine decarboxylase (n-C14:0), EC 4.1.1.65
   proton + phosphatidylserine (ditetradecanoyl, n-C14:0) => Carbon dioxide + phosphatidylethanolamine (ditetradecanoyl, n-C14:0)  (cytoplasm)
   Genes: WP_001960979.1

31. stearoyl-1-acylglycerol-3-phosphate O-acyltransferase, EC 2.3.1.51
   1-octadecanoyl-sn-glycerol 3-phosphate + Stearoyl-CoA (n-C18:0CoA) => Coenzyme A + 1,2-dioctadecanoyl-sn-glycerol 3-phosphate  (cytoplasm)
   Genes: HMPREF1423_RS10435 or WP_000841238.1

32. CDP-diacylglycerol synthetase (n-C18:0), EC 2.7.7.41
   CTP + proton + 1,2-dioctadecanoyl-sn-glycerol 3-phosphate => CDP-1,2-dioctadecanoylglycerol + Diphosphate  (cytoplasm)
   Genes: HMPREF1423_RS02575 or WP_001938560.1

33. CDP-Diacylglycerol pyrophostatase (n-C18:0), EC 3.6.1.26
   CDP-1,2-dioctadecanoylglycerol + Water => CMP + 2 proton + 1,2-dioctadecanoyl-sn-glycerol 3-phosphate  (cytoplasm)
   Genes: HMPREF1423_RS08995 or HMPREF1423_RS09000

34. Phosphatidylglycerol synthase (n-C18:0), EC 2.7.8.5
   CDP-1,2-dioctadecanoylglycerol + Glycerol 3-phosphate => CMP + proton + Phosphatidylglycerophosphate (dioctadecanoyl, n-C18:0)  (cytoplasm)
   Genes: HMPREF1423_RS0102210 or WP_000866199.1

35. phosphatidylglycerol phosphate phosphatase (n-C18:0), EC 3.1.3.27
   Water + Phosphatidylglycerophosphate (dioctadecanoyl, n-C18:0) => Phosphatidylglycerol (dioctadecanoyl, n-C18:0) + hydrogenphosphate  (cytoplasm)
   Genes: HMPREF1423_RS09665 or WP_001960788.1

36. Phosphatidylserine syntase (n-C18:0), EC 2.7.8.8
   CDP-1,2-dioctadecanoylglycerol + L-serine => CMP + proton + phosphatidylserine (dioctadecanoyl, n-C18:0)  (cytoplasm)
   Genes: WP_001122189.1 or HMPREF1423_RS06770

37. Phosphatidylserine decarboxylase (n-C18:0), EC 4.1.1.65
   proton + phosphatidylserine (dioctadecanoyl, n-C18:0) => Carbon dioxide + phosphatidylethanolamine (dioctadecanoyl, n-C18:0)  (cytoplasm)
   Genes: WP_001960979.1

38. palmitoyl-1-acylglycerol-3-phosphate O-acyltransferase, EC 2.3.1.51
   1-hexadecanoyl-sn-glycerol 3-phosphate + Palmitoyl-CoA (n-C16:0CoA) => Coenzyme A + 1,2-dihexadecanoyl-sn-glycerol 3-phosphate  (cytoplasm)
   Genes: WP_000841238.1 or HMPREF1423_RS10435

39. CDP-diacylglycerol synthetase (n-C16:0), EC 2.7.7.41
   CTP + proton + 1,2-dihexadecanoyl-sn-glycerol 3-phosphate => CDP-1,2-dihexadecanoylglycerol + Diphosphate  (cytoplasm)
   Genes: HMPREF1423_RS02575 or WP_001938560.1

40. CDP-Diacylglycerol pyrophostatase (n-C16:0), EC 3.6.1.26
   CDP-1,2-dihexadecanoylglycerol + Water => CMP + 2 proton + 1,2-dihexadecanoyl-sn-glycerol 3-phosphate  (cytoplasm)
   Genes: HMPREF1423_RS09000 or HMPREF1423_RS08995

41. Phosphatidylglycerol synthase (n-C16:0), EC 2.7.8.5
   CDP-1,2-dihexadecanoylglycerol + Glycerol 3-phosphate => CMP + proton + Phosphatidylglycerophosphate (dihexadecanoyl, n-C16:0)  (cytoplasm)
   Genes: WP_000866199.1 or HMPREF1423_RS0102210

42. phosphatidylglycerol phosphate phosphatase (n-C16:0), EC 3.1.3.27
   Water + Phosphatidylglycerophosphate (dihexadecanoyl, n-C16:0) => Phosphatidylglycerol (dihexadecanoyl, n-C16:0) + hydrogenphosphate  (cytoplasm)
   Genes: HMPREF1423_RS09665 or WP_001960788.1

43. Phosphatidylserine syntase (n-C16:0), EC 2.7.8.8
   CDP-1,2-dihexadecanoylglycerol + L-serine => CMP + proton + phosphatidylserine (dihexadecanoyl, n-C16:0)  (cytoplasm)
   Genes: WP_001122189.1 or HMPREF1423_RS06770

44. Phosphatidylserine decarboxylase (n-C16:0), EC 4.1.1.65
   proton + phosphatidylserine (dihexadecanoyl, n-C16:0) => Carbon dioxide + phosphatidylethanolamine (dihexadecanoyl, n-C16:0)  (cytoplasm)
   Genes: WP_001960979.1

45. isotetradecanoyl-1-acylglycerol-3-phosphate O-acyltransferase, EC 2.3.1.51
   1-isotetradecanoyl-sn-glycerol 3-phosphate (12-methyl-tridecanoyl, iso-C14) + fa1coa,Iso-C14:0 CoA Isotetradecanoyl-CoA => Coenzyme A + proton + 1,2-diisotetradecanoyl-sn-glycerol 3-phosphate (12-methyl-tridecanoyl, iso-C14)  (cytoplasm)
   Genes: HMPREF1423_RS10435 or WP_000841238.1

46. isotetradecanoyl-phosphatidate cytidylyltransferase, EC 2.7.7.41
   CTP + proton + 1,2-diisotetradecanoyl-sn-glycerol 3-phosphate (12-methyl-tridecanoyl, iso-C14) => CDP-1,2-diisotetradecanoylglycerol (12-methyl-tridecanoyl, iso-C14) + Diphosphate  (cytoplasm)
   Genes: HMPREF1423_RS02575 or WP_001938560.1

47. isotetradecanoyl-CDPdiacylglycerolsn-glycerol-3-phosphate 3-phosphatidyltransferase, EC 2.7.8.5
   CDP-1,2-diisotetradecanoylglycerol (12-methyl-tridecanoyl, iso-C14) + Glycerol 3-phosphate => CMP + proton + Phosphatidylglycerophosphate (12-methyltridecanoyl, iso-C14)  (cytoplasm)
   Genes: HMPREF1423_RS0102210 or WP_000866199.1

48. isotetradecanoyl-Phosphatidylglycerophosphate phosphohydrolase, EC 3.1.3.27
   Water + Phosphatidylglycerophosphate (12-methyltridecanoyl, iso-C14) => Phosphatidylglycerol (12-methyltridecanoyl, iso-C14) + hydrogenphosphate  (cytoplasm)
   Genes: HMPREF1423_RS09665 or WP_001960788.1

49. isotetradecanoyl-CDPdiacylglycerol-serine O-phosphatidyltransferase, EC 2.7.8.8
   CDP-1,2-diisotetradecanoylglycerol (12-methyl-tridecanoyl, iso-C14) + L-serine => CMP + proton + Phosphatidylserine (12-methyl-tridecanoyl, iso-C14)  (cytoplasm)
   Genes: WP_001122189.1 or HMPREF1423_RS06770

50. isotetradecanoyl-phosphatidylserine decarboxylase, EC 4.1.1.65
   proton + Phosphatidylserine (12-methyl-tridecanoyl, iso-C14) => Carbon dioxide + Phosphatidylethanolamine (12-methyl-tridecanoyl, iso-C14)  (cytoplasm)
   Genes: WP_001960979.1

51. isotetradecanoyl-glycerol-3-phosphate O-acyltransferase, EC 2.3.1.15
   Glycerol 3-phosphate + proton + fa1coa,Iso-C14:0 CoA Isotetradecanoyl-CoA => 1-isotetradecanoyl-sn-glycerol 3-phosphate (12-methyl-tridecanoyl, iso-C14) + Coenzyme A  (cytoplasm)
   Genes: WP_001874782.1 or (HMPREF1423_RS04700 and HMPREF1423_RS02650)

52. isopentadecanoyl-1-acylglycerol-3-phosphate O-acyltransferase, EC 2.3.1.51
   1-isopentadecanoyl-sn-glycerol 3-phosphate (13-methyl-tetradecanoyl, iso-C15) + fa3coa,Iso-C15:0 CoA Isopentadecanoyl-CoA => Coenzyme A + proton + 1,2-diisopentadecanoyl-sn-glycerol 3-phosphate (13-methyl-tetradecanoyl, iso-C15)  (cytoplasm)
   Genes: WP_000841238.1 or HMPREF1423_RS10435

53. isopentadecanoyl-phosphatidate cytidylyltransferase, EC 2.7.7.41
   CTP + proton + 1,2-diisopentadecanoyl-sn-glycerol 3-phosphate (13-methyl-tetradecanoyl, iso-C15) => CDP-1,2-diisopentadecanoylglycerol (13-methyl-tetradecanoyl, iso-C15) + Diphosphate  (cytoplasm)
   Genes: HMPREF1423_RS02575 or WP_001938560.1

54. isopentadecanoyl-CDPdiacylglycerolsn-glycerol-3-phosphate 3-phosphatidyltransferase, EC 2.7.8.5
   CDP-1,2-diisopentadecanoylglycerol (13-methyl-tetradecanoyl, iso-C15) + Glycerol 3-phosphate => CMP + proton + Phosphatidylglycerophosphate (13-methyltetradecanoyl, iso-C15)  (cytoplasm)
   Genes: HMPREF1423_RS0102210 or WP_000866199.1

55. isopentadecanoyl-Phosphatidylglycerophosphate phosphohydrolase, EC 3.1.3.27
   Water + Phosphatidylglycerophosphate (13-methyltetradecanoyl, iso-C15) => Phosphatidylglycerol (13-methyltetradecanoyl, iso-C15) + hydrogenphosphate  (cytoplasm)
   Genes: WP_001960788.1 or HMPREF1423_RS09665

56. isopentadecanoyl-CDPdiacylglycerol-serine O-phosphatidyltransferase, EC 2.7.8.8
   CDP-1,2-diisopentadecanoylglycerol (13-methyl-tetradecanoyl, iso-C15) + L-serine => CMP + proton + Phosphatidylserine (13-methyl-tetradecanoyl, iso-C15)  (cytoplasm)
   Genes: WP_001122189.1 or HMPREF1423_RS06770

57. isopentadecanoyl-phosphatidylserine decarboxylase, EC 4.1.1.65
   proton + Phosphatidylserine (13-methyl-tetradecanoyl, iso-C15) => Carbon dioxide + Phosphatidylethanolamine (13-methyl-tetradecanoyl, iso-C15)  (cytoplasm)
   Genes: WP_001960979.1

58. isopentadecanoyl-glycerol-3-phosphate O-acyltransferase, EC 2.3.1.15
   Glycerol 3-phosphate + proton + fa3coa,Iso-C15:0 CoA Isopentadecanoyl-CoA => 1-isopentadecanoyl-sn-glycerol 3-phosphate (13-methyl-tetradecanoyl, iso-C15) + Coenzyme A  (cytoplasm)
   Genes: WP_001874782.1 or (HMPREF1423_RS02650 and HMPREF1423_RS04700)

59. isoheptadecanoyl-1-acylglycerol-3-phosphate O-acyltransferase, EC 2.3.1.51
   1-isoheptadecanoyl-sn-glycerol 3-phosphate (15-methyl-hexadecanoyl, iso-C17) + fa11coa, Iso-C17:0 CoA Isoheptadecanoyl-CoA => Coenzyme A + 1,2-diisoheptadecanoyl-sn-glycerol 3-phosphate (15-methyl-hexadecanoyl, iso-C17)  (cytoplasm)
   Genes: HMPREF1423_RS10435 or WP_000841238.1

60. isoheptadecanoyl-phosphatidate cytidylyltransferase, EC 2.7.7.41
   CTP + proton + 1,2-diisoheptadecanoyl-sn-glycerol 3-phosphate (15-methyl-hexadecanoyl, iso-C17) => CDP-1,2-diisoheptadecanoylglycerol (15-methyl-hexadecanoyl, iso-C17) + Diphosphate  (cytoplasm)
   Genes: WP_001938560.1 or HMPREF1423_RS02575

61. isoheptadecanoyl-CDPdiacylglycerolsn-glycerol-3-phosphate 3-phosphatidyltransferase, EC 2.7.8.5
   CDP-1,2-diisoheptadecanoylglycerol (15-methyl-hexadecanoyl, iso-C17) + Glycerol 3-phosphate => CMP + proton + Phosphatidylglycerophosphate (15-methyl-hexadecanoyl, iso-C17)  (cytoplasm)
   Genes: HMPREF1423_RS0102210 or WP_000866199.1

62. isoheptadecanoyl-Phosphatidylglycerophosphate phosphohydrolase, EC 3.1.3.27
   Water + Phosphatidylglycerophosphate (15-methyl-hexadecanoyl, iso-C17) => Phosphatidylglycerol (15-methyl-hexadecanoyl, iso-C17) + hydrogenphosphate  (cytoplasm)
   Genes: WP_001960788.1 or HMPREF1423_RS09665

63. isoheptadecanoyl-CDPdiacylglycerol-serine O-phosphatidyltransferase, EC 2.7.8.8
   CDP-1,2-diisoheptadecanoylglycerol (15-methyl-hexadecanoyl, iso-C17) + L-serine => CMP + proton + Phosphatidylserine (15-methyl-hexadecanoyl, iso-C17)  (cytoplasm)
   Genes: WP_001122189.1 or HMPREF1423_RS06770

64. isoheptadecanoyl-phosphatidylserine decarboxylase, EC 4.1.1.65
   proton + Phosphatidylserine (15-methyl-hexadecanoyl, iso-C17) => Carbon dioxide + Phosphatidylethanolamine (15-methyl-hexadecanoyl, iso-C17)  (cytoplasm)
   Genes: WP_001960979.1

65. isoheptadecanoyl-glycerol-3-phosphate O-acyltransferase, EC 2.3.1.15
   Glycerol 3-phosphate + fa11coa, Iso-C17:0 CoA Isoheptadecanoyl-CoA => 1-isoheptadecanoyl-sn-glycerol 3-phosphate (15-methyl-hexadecanoyl, iso-C17) + Coenzyme A  (cytoplasm)
   Genes: WP_001874782.1 or (HMPREF1423_RS02650 and HMPREF1423_RS04700)

66. isohexadecanoyl-1-acylglycerol-3-phosphate O-acyltransferase, EC 2.3.1.51
   1-isohexadecanoyl-sn-glycerol 3-phosphate (14-methyl-pentadecanoyl, iso-C16) + fa6coa,Iso-C16:0 CoA Isohexadecanoyl-CoA => Coenzyme A + proton + 1,2-diisohexadecanoyl-sn-glycerol 3-phosphate (14-methyl-pentadecanoyl, iso-C16)  (cytoplasm)
   Genes: WP_000841238.1 or HMPREF1423_RS10435

67. isohexadecanoyl-phosphatidate cytidylyltransferase, EC 2.7.7.41
   CTP + proton + 1,2-diisohexadecanoyl-sn-glycerol 3-phosphate (14-methyl-pentadecanoyl, iso-C16) => CDP-1,2-diisohexadecanoylglycerol (14-methyl-pentadecanoyl, iso-C16) + Diphosphate  (cytoplasm)
   Genes: HMPREF1423_RS02575 or WP_001938560.1

68. isohexadecanoyl-CDPdiacylglycerolsn-glycerol-3-phosphate 3-phosphatidyltransferase, EC 2.7.8.5
   CDP-1,2-diisohexadecanoylglycerol (14-methyl-pentadecanoyl, iso-C16) + Glycerol 3-phosphate => CMP + proton + Phosphatidylglycerophosphate (14-methylpentadecanoyl, iso-C16)  (cytoplasm)
   Genes: HMPREF1423_RS0102210 or WP_000866199.1

69. isohexadecanoyl-Phosphatidylglycerophosphate phosphohydrolase, EC 3.1.3.27
   Water + Phosphatidylglycerophosphate (14-methylpentadecanoyl, iso-C16) => Phosphatidylglycerol (14-methylpentadecanoyl, iso-C16) + hydrogenphosphate  (cytoplasm)
   Genes: HMPREF1423_RS09665 or WP_001960788.1

70. isohexadecanoyl-CDPdiacylglycerol-serine O-phosphatidyltransferase, EC 2.7.8.8
   CDP-1,2-diisohexadecanoylglycerol (14-methyl-pentadecanoyl, iso-C16) + L-serine => CMP + proton + Phosphatidylserine (14-methyl-pentadecanoyl, iso-C16)  (cytoplasm)
   Genes: WP_001122189.1 or HMPREF1423_RS06770

71. isohexadecanoyl-phosphatidylserine decarboxylase, EC 4.1.1.65
   proton + Phosphatidylserine (14-methyl-pentadecanoyl, iso-C16) => Carbon dioxide + Phosphatidylethanolamine (14-methyl-pentadecanoyl, iso-C16)  (cytoplasm)
   Genes: WP_001960979.1

72. isohexadecanoyl-glycerol-3-phosphate O-acyltransferase, EC 2.3.1.15
   Glycerol 3-phosphate + proton + fa6coa,Iso-C16:0 CoA Isohexadecanoyl-CoA => 1-isohexadecanoyl-sn-glycerol 3-phosphate (14-methyl-pentadecanoyl, iso-C16) + Coenzyme A  (cytoplasm)
   Genes: WP_001874782.1 or (HMPREF1423_RS04700 and HMPREF1423_RS02650)

73. anteisopentadecanoyl-1-acylglycerol-3-phosphate O-acyltransferase, EC 2.3.1.51
   1-anteisopentadecanoyl-sn-glycerol 3-phosphate (12-methyl-tetradecanoyl, anteiso-C15) + fa4coa,Anteiso-C15:0 CoA Anteisopentadecanoyl-CoA => Coenzyme A + proton + 1,2-dianteisopentadecanoyl-sn-glycerol 3-phosphate (12-methyl-tetradecanoyl, anteiso-C15)  (cytoplasm)
   Genes: HMPREF1423_RS10435 or WP_000841238.1

74. anteisopentadecanoyl-phosphatidate cytidylyltransferase, EC 2.7.7.41
   CTP + proton + 1,2-dianteisopentadecanoyl-sn-glycerol 3-phosphate (12-methyl-tetradecanoyl, anteiso-C15) => CDP-1,2-dianteisopentadecanoylglycerol (12-methyl-tetradecanoyl, anteiso-C15) + Diphosphate  (cytoplasm)
   Genes: WP_001938560.1 or HMPREF1423_RS02575

Subsystem: Glycerophospholipid metabolism